A KEGG organism pathway
Organism: Thermococcus sp. 5-4 (Prokaryotes > Archaea > Methanobacteriota > Thermococcus)
The steps and any description are KEGG's general ones. This genome's genes are matched to them by orthology.

Reaction sequence 1 (genes listed for only part of it):
1. Glycine + Lipoylprotein <=> [Protein]-S8-aminomethyldihydrolipoyllysine + CO2 (R03425, EC 1.4.4.2). Catalysed by glycine cleavage system P protein (glycine dehydrogenase) subunit 1: CDI07_01970; glycine cleavage system P protein (glycine dehydrogenase) subunit 2: CDI07_01965.
2. [Protein]-S8-aminomethyldihydrolipoyllysine + Tetrahydrofolate <=> Dihydrolipoylprotein + 5,10-Methylenetetrahydrofolate + Ammonia (R04125, EC 2.1.2.10). Catalysed by glycine cleavage system T protein (aminomethyltransferase): gcvT (CDI07_07215).
3. Dihydrolipoylprotein <=> Lipoylprotein. Reaction R03815. No gene is listed for this step.
4. From the substrate of step 2: Glycine + Tetrahydrofolate => Ammonia + 5,10-Methylenetetrahydrofolate. Glycine + Tetrahydrofolate + NAD+ <=> 5,10-Methylenetetrahydrofolate + Ammonia + CO2 + NADH + H+ (R01221, EC 1.4.1.27). Catalysed by glycine cleavage system P protein (glycine dehydrogenase) subunit 1: CDI07_01970; glycine cleavage system P protein (glycine dehydrogenase) subunit 2: CDI07_01965; glycine cleavage system T protein (aminomethyltransferase): gcvT; glycine cleavage system H protein: gcvH (CDI07_07030).

Further reactions:
* [Glycine cleavage system H]-N6-octanoyl-L-lysine <=> Dihydrolipoylprotein (R12691). Catalysed by lipoyl synthase: CDI07_08875; lipoyl synthase: CDI07_07910.
* (R)-Lipoate => Lipoyl-AMP. ATP + (R)-Lipoate <=> Diphosphate + Lipoyl-AMP (R07770, EC 6.3.1.20). Catalysed by lipoate---protein ligase: CDI07_03180, CDI07_08555.
* Octanoic acid => [Lipoyl-carrier protein E2]-N6-octanoyl-L-lysine. ATP + Octanoic acid + Lipoyl-carrier protein E2 <=> [Lipoyl-carrier protein E2]-N6-octanoyl-L-lysine + AMP + Diphosphate (R12429, EC 6.3.1.20). Catalysed by lipoate---protein ligase: CDI07_03180, CDI07_08555.
* (R)-Lipoate => Lipoylprotein. ATP + (R)-Lipoate + Glycine cleavage system H <=> Lipoylprotein + AMP + Diphosphate (R12433, EC 6.3.1.20). Catalysed by lipoate---protein ligase: CDI07_03180, CDI07_08555.
* Dihydrolipoate => Dihydrolipoyl-AMP. ATP + Dihydrolipoate <=> Dihydrolipoyl-AMP + Diphosphate (R12434). Catalysed by lipoate---protein ligase: CDI07_03180, CDI07_08555.
* (R)-Lipoate => Enzyme N6-(lipoyl)lysine. ATP + (R)-Lipoate + Lipoyl-carrier protein E2 <=> Enzyme N6-(lipoyl)lysine + AMP + Diphosphate (R12449, EC 6.3.1.20). Catalysed by lipoate---protein ligase: CDI07_03180, CDI07_08555.

This pathway is Lipoic acid metabolism - Thermococcus sp. 5-4.
KEGG pathway thh00785
Class: Metabolism > Metabolism of cofactors and vitamins

Modules complete in this genome:
* Pyruvate oxidation, pyruvate => acetyl-CoA (M00307)
